Cyanoamino acid metabolism in an organism or community that the file does not name
Subsystem of Community_model_SEED_model (cshenry/fba_tools), a genome-scale metabolic model of an organism or community that the file does not name. It holds 6 reactions and 9 genes.
The model file names no subsystems; reactions are grouped by the subsystem or pathway that their identifiers have in BiGG, VMH, KEGG or MetaCyc, so a group may be only a fragment of its pathway.

reaction | equation | compartment | EC | gene rule | PMID
rxn02791_c1: 5 Glutamyl peptide amino acid 5 glutamyltransferase c1 | L-Glutamate + L-3-Cyanoalanine <=> H2O + gamma-Glutamyl-beta-cyanoalanine | cytosol_1 | 2.3.2.2 | CCESR16_IDBA.bin.002.genome.CDS.3167 | -
rxn01023_c1: formamide hydro lyase cyanide forming c1 | Formamide <=> H2O + HCN | cytosol_1 | 2.7.1.59, 4.2.1.66, 5.1.3.8 | CCESR16_IDBA.bin.002.genome.CDS.895 | -
rxn07454_c1: Z phenylacetaldehyde oxime hydro lyase c1 | (Z)-Phenylacetaldehyde oxime <=> H2O + Benzyl cyanide | cytosol_1 | 4.99.1.7 | CCESR16_IDBA.bin.002.genome.CDS.1081 | -
rxn02791_c2: 5 Glutamyl peptide amino acid 5 glutamyltransferase c2 | L-Glutamate + L-3-Cyanoalanine <=> H2O + gamma-Glutamyl-beta-cyanoalanine | cytosol_2 | 2.3.2.2 | CCESR16_IDBA.bin.001.genome.CDS.2043 or CCESR16_IDBA.bin.001.genome.CDS.2987 or CCESR16_IDBA.bin.001.genome.CDS.5859 or CCESR16_IDBA.bin.001.genome.CDS.766 | -
rxn01023_c2: formamide hydro lyase cyanide forming c2 | Formamide <=> H2O + HCN | cytosol_2 | 2.7.1.59, 4.2.1.66, 5.1.3.8 | CCESR16_IDBA.bin.001.genome.CDS.3692 | -
rxn07454_c2: Z phenylacetaldehyde oxime hydro lyase c2 | (Z)-Phenylacetaldehyde oxime <=> H2O + Benzyl cyanide | cytosol_2 | 4.99.1.7 | CCESR16_IDBA.bin.001.genome.CDS.4195 | -

Genes: CCESR16_IDBA.bin.002.genome.CDS.3167, CCESR16_IDBA.bin.002.genome.CDS.895, CCESR16_IDBA.bin.002.genome.CDS.1081, CCESR16_IDBA.bin.001.genome.CDS.2043, CCESR16_IDBA.bin.001.genome.CDS.2987, CCESR16_IDBA.bin.001.genome.CDS.5859, CCESR16_IDBA.bin.001.genome.CDS.766, CCESR16_IDBA.bin.001.genome.CDS.3692, CCESR16_IDBA.bin.001.genome.CDS.4195